One subsystem of LF_bin_27_pep (JianfengLiu1/Biohydrogen_GEMs_iMeta), a genome-scale metabolic model of an organism or community that the file does not name: 8 reactions and 7 genes.
The model file names no subsystems; reactions are grouped by the subsystem or pathway that their identifiers have in BiGG, VMH, KEGG or MetaCyc, so a group may be only a fragment of its pathway.

1. 4-hydroxy-L-threonine aldolase
   4-Hydroxy-L-threonine <-> Glycolaldehyde + Glycine  (cytosol)

2. Glycine hydroxymethyltransferase, reversible, EC 2.1.2.1
   L-Serine + 5,6,7,8-Tetrahydrofolate <-> Glycine + H2O + 5,10-Methylenetetrahydrofolate  (cytosol)
   Genes: LF_bin_27_GM000483
   Rhea 15481, 15482; KEGG R00945; MetaNetX MNXR100142

3. Glycine C-acetyltransferase, EC 2.3.1.29, 2.3.1.37
   Acetyl-CoA + Glycine <-> L-2-Amino-3-oxobutanoate + CoA  (cytosol)
   Genes: LF_bin_27_GM000244
   Rhea 20736, 20737; KEGG R00371; MetaNetX MNXR100313

4. Glycerate kinase, EC 2.7.1.165, 2.7.1.31
   ATP + (R)-Glycerate -> D-Glycerate 2-phosphate + ADP + H+  (cytosol)
   Genes: LF_bin_27_GM001403
   Rhea 27377, 27378; KEGG R08572; MetaNetX MNXR100329

5. Phosphoglycerate dehydrogenase, EC 1.1.1.95
   3-Phospho-D-glycerate + NAD+ -> 3-Phosphohydroxypyruvate + H+ + NADH  (cytosol)
   Genes: LF_bin_27_GM000975
   Rhea 12641, 12642; KEGG R01513; MetaNetX MNXR102527

6. L-serine deaminase, EC 4.3.1.15, 4.3.1.17, 4.3.1.19
   L-Serine -> Ammonium + Pyruvate  (cytosol)
   Genes: LF_bin_27_GM000490 or (LF_bin_27_GM000489 and LF_bin_27_GM000490)
   Rhea 19169, 19170; KEGG R00220, R00223; MetaNetX MNXR104339

7. L-threonine dehydrogenase, EC 1.1.1.103
   NAD+ + L-Threonine -> L-2-Amino-3-oxobutanoate + H+ + NADH  (cytosol)
   Genes: LF_bin_27_GM001003
   Rhea 13161, 13162; KEGG R01465; MetaNetX MNXR103402

8. Homoserine dehydrogenase  NADH   irreversible, EC 1.1.1.3
   L-Aspartate 4-semialdehyde + H+ + NADH <-> L-Homoserine + NAD+  (cytosol)
   Rhea http://identifiers.org/rhea/15757,http://identifiers.org/rhea/15758,http://identifiers.org/rhea/15759,http://identifiers.org/rhea/15760

Subsystem: Glycine and Serine Metabolism